One subsystem of SRR9206185.asm1 (Gibbons-Lab/2021_microbiome_course_data), a genome-scale metabolic model of an organism or community that the file does not name: 7 reactions and 7 genes.
The model file names no subsystems; reactions are grouped by the subsystem or pathway that their identifiers have in BiGG, VMH, KEGG or MetaCyc, so a group may be only a fragment of its pathway.

1. Aldehyde dehydrogenase  formaldehyde  NAD, EC 1.2.1.46
   Formaldehyde + H2O + NAD+ => Formate + 2 H+ + NADH  (cytosol)
   Genes: k141_103_116 or k141_111_4
   Rhea 16425, 16426; KEGG R00604; MetaNetX MNXR95732

2. CYTBD2
   2 H+ [cytosol] + Menaquinol 8 [cytosol] + 0.5 O2 [cytosol] => H2O [cytosol] + 2 H+ [extracellular space] + Menaquinone 8 [cytosol]
   Genes: k141_2_63
   MetaNetX MNXR97032

3. MYCTR
   2 Mycothiol (reduced) + NADP+ <=> H+ + Mycothiol (oxidized - dimer) + NADPH  (cytosol)
   Genes: k141_140_31
   MetaNetX MNXR101792

4. MYCTR2
   Oxidized glutathione + 2 Mycothiol (reduced) => 2 Reduced glutathione + Mycothiol (oxidized - dimer)  (cytosol)
   Genes: k141_140_31
   MetaNetX MNXR101793

5. Nitronate Monooxygenase
   Ethanolamine + Reduced FMN + O2 => Acetaldehyde + FMN C17H19N4O9P + Nitrite + 6 H+  (cytosol)
   Genes: k141_140_44 or k141_97_5

6. CMCBTFL
   Carboxymycobactin T (R=8 carbon, final carbon is carboxyl group) [cytosol] + Iron (Fe3+) [extracellular space] => Iron(III) chelated carboxymycobactin T (R=8 carbon, final carbon is carboxyl group) [cytosol]
   Genes: k141_23_23
   MetaNetX MNXR96798

7. CMCBTFU
   Iron(III) chelated carboxymycobactin T (R=8 carbon, final carbon is carboxyl group) => Carboxymycobactin T (R=8 carbon, final carbon is carboxyl group) + Iron (Fe3+) + H+  (cytosol)
   Genes: k141_23_23
   MetaNetX MNXR96799

Genes: k141_103_116, k141_111_4, k141_23_23, k141_2_63, k141_140_31, k141_140_44, k141_97_5

Subsystem: Redox Metabolism